A KEGG organism pathway
Organism: Streptomyces sp. SirexAA-E (Prokaryotes > Bacteria > Actinomycetota > Streptomyces)
Projected from a reference pathway through KEGG orthologs, so not all of it need apply to this organism.
Only part of this genome's gene assignments is listed here. (part 3 of 9)

Reaction sequence 30:
(1) L-Valine <=> 3-Methyl-2-oxobutanoic acid. Reaction R01214 (SACTE_0950, SACTE_4728), as in step 5 of reaction sequence 4.
(2) 3-Methyl-2-oxobutanoic acid <=> 2-Dehydropantoate. 5,10-Methylenetetrahydrofolate + 3-Methyl-2-oxobutanoic acid + H2O <=> Tetrahydrofolate + 2-Dehydropantoate (R01226, EC 2.1.2.11). Catalysed by 3-methyl-2-oxobutanoate hydroxymethyltransferase: SACTE_1688.
(3) 2-Dehydropantoate <=> (R)-Pantoate. (R)-Pantoate + NADP+ <=> 2-Dehydropantoate + NADPH + H+ (R02472, EC 1.1.1.169). Catalysed by 2-dehydropantoate 2-reductase: SACTE_5510.
(4) New starting compound: L-Aspartate <=> beta-Alanine. L-Aspartate <=> beta-Alanine + CO2 (R00489, EC 4.1.1.11, 4.1.1.15). Catalysed by aspartate 1-decarboxylase: SACTE_6163; glutamate decarboxylase: SACTE_2860.
(5) (R)-Pantoate + beta-Alanine <=> Pantothenate. ATP + (R)-Pantoate + beta-Alanine <=> AMP + Diphosphate + Pantothenate (R02473, EC 6.3.2.1). Catalysed by pantoate--beta-alanine ligase: SACTE_2829.

Reaction sequence 31:
(1) Pantothenate <=> D-4'-Phosphopantothenate. ATP + Pantothenate <=> ADP + D-4'-Phosphopantothenate (R03018, EC 2.7.1.33). Catalysed by type I pantothenate kinase: SACTE_4004; type III pantothenate kinase: SACTE_2826.
(2) D-4'-Phosphopantothenate <=> (R)-4'-Phosphopantothenoyl-L-cysteine. CTP + D-4'-Phosphopantothenate + L-Cysteine <=> CMP + Diphosphate + (R)-4'-Phosphopantothenoyl-L-cysteine (R04231, EC 6.3.2.5). Catalysed by phosphopantothenoylcysteine decarboxylase / phosphopantothenate---cysteine ligase: SACTE_0881.
(3) (R)-4'-Phosphopantothenoyl-L-cysteine <=> Pantetheine 4'-phosphate. (R)-4'-Phosphopantothenoyl-L-cysteine <=> Pantetheine 4'-phosphate + CO2 (R03269, EC 4.1.1.36). Catalysed by phosphopantothenoylcysteine decarboxylase / phosphopantothenate---cysteine ligase: SACTE_0881.
(4) Pantetheine 4'-phosphate <=> Dephospho-CoA. ATP + Pantetheine 4'-phosphate <=> Diphosphate + Dephospho-CoA (R03035, EC 2.7.7.3). Catalysed by pantetheine-phosphate adenylyltransferase: SACTE_4789.
(5) Dephospho-CoA <=> CoA. ATP + Dephospho-CoA <=> ADP + CoA (R00130, EC 2.7.1.24). Catalysed by dephospho-CoA kinase: SACTE_1416.

Reaction sequence 32:
(1) Pimeloyl-[acyl-carrier protein] <=> 8-Amino-7-oxononanoate. Pimeloyl-[acyl-carrier protein] + L-Alanine <=> 8-Amino-7-oxononanoate + Acyl-carrier protein + CO2 (R10124, EC 2.3.1.47). Catalysed by 8-amino-7-oxononanoate synthase: SACTE_0658.
(2) New starting compound: Pimeloyl-CoA <=> 8-Amino-7-oxononanoate. Pimeloyl-CoA + L-Alanine <=> 8-Amino-7-oxononanoate + CoA + CO2 (R03210, EC 2.3.1.47). Catalysed by 8-amino-7-oxononanoate synthase: SACTE_0658.
(3) 8-Amino-7-oxononanoate <=> 7,8-Diaminononanoate. S-Adenosyl-L-methionine + 8-Amino-7-oxononanoate <=> S-Adenosyl-4-methylthio-2-oxobutanoate + 7,8-Diaminononanoate (R03231, EC 2.6.1.62). Catalysed by adenosylmethionine---8-amino-7-oxononanoate aminotransferase: SACTE_0660.
(4) 7,8-Diaminononanoate <=> Dethiobiotin. ATP + 7,8-Diaminononanoate + CO2 <=> ADP + Orthophosphate + Dethiobiotin (R03182, EC 6.3.3.3). Catalysed by dethiobiotin synthetase: SACTE_0661.
(5) Dethiobiotin <=> Biotin. Dethiobiotin + Sulfur donor + 2 S-Adenosyl-L-methionine + 2 e- + 2 H+ <=> Biotin + 2 L-Methionine + 2 5'-Deoxyadenosine (R01078, EC 2.8.1.6). Catalysed by biotin synthase: SACTE_0659.

Reaction sequence 33:
(1) D-Fructose 6-phosphate <=> D-Mannose 6-phosphate. D-Mannose 6-phosphate <=> D-Fructose 6-phosphate (R00772, EC 5.3.1.8). Catalysed by mannose-6-phosphate isomerase: SACTE_2492.
(2) D-Mannose 6-phosphate <=> D-Mannose 1-phosphate (R01818, EC 5.4.2.8). Catalysed by phosphomannomutase: SACTE_2495, SACTE_4175; mannose-1-phosphate guanylyltransferase / phosphomannomutase: SACTE_0810.
(3) D-Mannose 1-phosphate <=> GDP-mannose. GTP + D-Mannose 1-phosphate <=> Diphosphate + GDP-mannose (R00885, EC 2.7.7.13). Catalysed by mannose-1-phosphate guanylyltransferase: SACTE_2505; mannose-1-phosphate guanylyltransferase / phosphomannomutase: SACTE_0810.
(4) GDP-mannose <=> GDP-4-dehydro-6-deoxy-D-mannose. GDP-mannose <=> GDP-4-dehydro-6-deoxy-D-mannose + H2O (R00888, EC 4.2.1.47). Catalysed by GDPmannose 4,6-dehydratase: SACTE_5136.
(5) GDP-4-dehydro-6-deoxy-D-mannose <=> GDP-4-amino-4,6-dideoxy-alpha-D-mannose. GDP-4-amino-4,6-dideoxy-alpha-D-mannose + 2-Oxoglutarate <=> GDP-4-dehydro-6-deoxy-D-mannose + L-Glutamate (R10460, EC 2.6.1.102). Catalysed by perosamine synthetase: SACTE_2966.

Reaction sequence 34:
(1) IMP <=> N6-(1,2-Dicarboxyethyl)-AMP. GTP + IMP + L-Aspartate <=> GDP + Orthophosphate + N6-(1,2-Dicarboxyethyl)-AMP (R01135, EC 6.3.4.4). Catalysed by adenylosuccinate synthase: SACTE_3067.
(2) N6-(1,2-Dicarboxyethyl)-AMP <=> AMP. N6-(1,2-Dicarboxyethyl)-AMP <=> Fumarate + AMP (R01083, EC 4.3.2.2). Catalysed by adenylosuccinate lyase: SACTE_0669.
(3) AMP <=> ADP. ATP + AMP <=> 2 ADP (R00127, EC 2.7.4.3). Catalysed by adenylate kinase: SACTE_3989.
(4) ADP <=> ATP. ATP + NDP <=> ADP + Nucleoside triphosphate (R00331, EC 2.7.4.6). Catalysed by nucleoside-diphosphate kinase: SACTE_2033.

Reaction sequence 35:
(1) Sulfate <=> Adenylyl sulfate. ATP + Sulfate <=> Diphosphate + Adenylyl sulfate (R00529, EC 2.7.7.4). Catalysed by sulfate adenylyltransferase subunit 1: SACTE_1728, SACTE_5337; sulfate adenylyltransferase subunit 2: SACTE_1729, SACTE_5338.
(2) Adenylyl sulfate <=> 3'-Phosphoadenylyl sulfate. ATP + Adenylyl sulfate <=> ADP + 3'-Phosphoadenylyl sulfate (R00509, EC 2.7.1.25). Catalysed by adenylylsulfate kinase: SACTE_1730, SACTE_5339.
(3) 3'-Phosphoadenylyl sulfate <=> Sulfite. Thioredoxin + 3'-Phosphoadenylyl sulfate <=> Thioredoxin disulfide + Sulfite + Adenosine 3',5'-bisphosphate (R02021, EC 1.8.4.8). Catalysed by phosphoadenosine phosphosulfate reductase: SACTE_5340.
(4) Sulfite <=> Hydrogen sulfide. Hydrogen sulfide + 6 Oxidized ferredoxin + 3 H2O <=> Sulfite + 6 Reduced ferredoxin + 6 H+ (R00859, EC 1.8.7.1). Catalysed by sulfite reductase (ferredoxin): SACTE_5342.

Reaction sequence 36:
(1) alpha-D-Glucose <=> alpha-D-Glucose 6-phosphate. Reaction R01786 (SACTE_0503, SACTE_1557, SACTE_3707, SACTE_5367, SACTE_5496, SACTE_6510), as in step 1 of reaction sequence 6. Alternatively: Reaction R02189 (SACTE_4305), as in step 1 of reaction sequence 6.
(2) alpha-D-Glucose 6-phosphate <=> D-Glucose 1-phosphate. D-Glucose 1-phosphate <=> alpha-D-Glucose 6-phosphate (R00959, EC 5.4.2.2). Catalysed by phosphoglucomutase: SACTE_0298.
(3) D-Glucose 1-phosphate <=> UDP-glucose. UTP + D-Glucose 1-phosphate <=> Diphosphate + UDP-glucose (R00289, EC 2.7.7.9). Catalysed by UTP--glucose-1-phosphate uridylyltransferase: SACTE_2643.

Reaction sequence 37:
(1) Glycine + Lipoylprotein <=> [Protein]-S8-aminomethyldihydrolipoyllysine + CO2 (R03425, EC 1.4.4.2). Catalysed by glycine cleavage system P protein (glycine dehydrogenase): SACTE_0800.
(2) [Protein]-S8-aminomethyldihydrolipoyllysine + Tetrahydrofolate <=> Dihydrolipoylprotein + 5,10-Methylenetetrahydrofolate + Ammonia (R04125, EC 2.1.2.10). Catalysed by glycine cleavage system T protein (aminomethyltransferase): SACTE_4671.
(3) Dihydrolipoylprotein <=> Lipoylprotein. Dihydrolipoylprotein + NAD+ <=> Lipoylprotein + NADH + H+ (R03815, EC 1.8.1.4). Catalysed by dihydrolipoyl dehydrogenase: SACTE_1604.
(4) From the substrate of step 2: Glycine + Tetrahydrofolate <=> Ammonia + 5,10-Methylenetetrahydrofolate. Glycine + Tetrahydrofolate + NAD+ <=> 5,10-Methylenetetrahydrofolate + Ammonia + CO2 + NADH + H+ (R01221, EC 1.4.1.27). Catalysed by glycine cleavage system P protein (glycine dehydrogenase): SACTE_0800; dihydrolipoyl dehydrogenase: SACTE_1604; glycine cleavage system T protein (aminomethyltransferase): SACTE_4671; glycine cleavage system H protein: SACTE_4670.

Reaction sequence 38:
(1) D-Galactose <=> alpha-D-Galactose (R10619, EC 5.1.3.3). Catalysed by aldose 1-epimerase: SACTE_0372, SACTE_1892, SACTE_3080.
(2) alpha-D-Galactose <=> alpha-D-Galactose 1-phosphate. ATP + alpha-D-Galactose <=> ADP + alpha-D-Galactose 1-phosphate (R01092, EC 2.7.1.6). Catalysed by galactokinase: SACTE_2597.
(3) alpha-D-Galactose 1-phosphate + UDP-glucose <=> UDP-alpha-D-galactose + D-Glucose 1-phosphate. UDP-glucose + alpha-D-Galactose 1-phosphate <=> D-Glucose 1-phosphate + UDP-alpha-D-galactose (R00955, EC 2.7.7.12). Catalysed by UDPglucose--hexose-1-phosphate uridylyltransferase: SACTE_2599.
(4) UDP-alpha-D-galactose <=> UDP-glucose. UDP-glucose <=> UDP-alpha-D-galactose (R00291, EC 5.1.3.2). Catalysed by UDP-glucose 4-epimerase: SACTE_2598, SACTE_2787, SACTE_5914.

Reaction sequence 39:
(1) 3-Methyl-2-oxobutanoic acid + Acetyl-CoA <=> alpha-Isopropylmalate. alpha-Isopropylmalate + CoA <=> Acetyl-CoA + 3-Methyl-2-oxobutanoic acid + H2O (R01213, EC 2.3.3.13). Catalysed by 2-isopropylmalate synthase: SACTE_1948, SACTE_2140, SACTE_4729.
(2) alpha-Isopropylmalate => (2R,3S)-3-Isopropylmalate. alpha-Isopropylmalate <=> 2-Isopropylmaleate + H2O (R03968, EC 4.2.1.33). Catalysed by 3-isopropylmalate/(R)-2-methylmalate dehydratase large subunit: SACTE_4772; 3-isopropylmalate/(R)-2-methylmalate dehydratase small subunit: SACTE_4773. Then: (2R,3S)-3-Isopropylmalate <=> 2-Isopropylmaleate + H2O (R04001, EC 4.2.1.33). Catalysed by 3-isopropylmalate/(R)-2-methylmalate dehydratase large subunit: SACTE_4772; 3-isopropylmalate/(R)-2-methylmalate dehydratase small subunit: SACTE_4773.
(3) (2R,3S)-3-Isopropylmalate <=> 4-Methyl-2-oxopentanoate. (2R,3S)-3-Isopropylmalate + NAD+ <=> (2S)-2-Isopropyl-3-oxosuccinate + NADH + H+ (R04426, EC 1.1.1.85). Catalysed by 3-isopropylmalate dehydrogenase: SACTE_4727. Then: 4-Methyl-2-oxopentanoate + CO2 <=> (2S)-2-Isopropyl-3-oxosuccinate (R01652). Non-enzymatic.

Reaction sequence 40:
(1) D-Glucose 1-phosphate <=> dTDP-glucose. dTTP + D-Glucose 1-phosphate <=> Diphosphate + dTDP-glucose (R02328, EC 2.7.7.24). Catalysed by glucose-1-phosphate thymidylyltransferase: SACTE_2006.
(2) dTDP-glucose <=> dTDP-4-oxo-6-deoxy-D-glucose. dTDP-glucose <=> dTDP-4-oxo-6-deoxy-D-glucose + H2O (R06513, EC 4.2.1.46). Catalysed by dTDP-glucose 4,6-dehydratase: SACTE_0087, SACTE_2005, SACTE_6031.
(3) dTDP-4-oxo-6-deoxy-D-glucose <=> dTDP-4-dehydro-beta-L-rhamnose (R06514, EC 5.1.3.13). Catalysed by dTDP-4-dehydrorhamnose 3,5-epimerase: SACTE_2002.
(4) dTDP-4-dehydro-beta-L-rhamnose <=> dTDP-L-rhamnose. dTDP-L-rhamnose + NADP+ <=> dTDP-4-dehydro-beta-L-rhamnose + NADPH + H+ (R02777, EC 1.1.1.133). Catalysed by dTDP-4-dehydrorhamnose reductase: SACTE_2004.

Reaction sequence 41:
(1) Octanoyl-[acp] <=> [Lipoyl-carrier protein E2]-N6-octanoyl-L-lysine. Octanoyl-[acp] + Lipoyl-carrier protein E2 <=> [Lipoyl-carrier protein E2]-N6-octanoyl-L-lysine + Acyl-carrier protein (R12427, EC 2.3.1.181). Catalysed by lipoyl(octanoyl) transferase: SACTE_1614.
(2) [Lipoyl-carrier protein E2]-N6-octanoyl-L-lysine <=> Enzyme N6-(dihydrolipoyl)lysine. [Lipoyl-carrier protein E2]-N6-octanoyl-L-lysine + [Fe-S] cluster scaffold protein carrying a [4Fe-4S]2+ cluster + 2 S-Adenosyl-L-methionine + 2 Reduced [2Fe-2S] ferredoxin + 8 H+ <=> Enzyme N6-(dihydrolipoyl)lysine + [Fe-S] cluster scaffold protein + 2 Hydrogen sulfide + 4 Fe2+ + 2 L-Methionine + 2 5'-Deoxyadenosine + 2 Oxidized [2Fe-2S] ferredoxin (R12423, EC 2.8.1.8). Catalysed by lipoyl synthase: SACTE_1615.
(3) From the substrate of step 1: Octanoyl-[acp] <=> [Glycine cleavage system H]-N6-octanoyl-L-lysine. Octanoyl-[acp] + Glycine cleavage system H <=> [Glycine cleavage system H]-N6-octanoyl-L-lysine + Acyl-carrier protein (R12428, EC 2.3.1.181). Catalysed by lipoyl(octanoyl) transferase: SACTE_1614.
(4) [Glycine cleavage system H]-N6-octanoyl-L-lysine <=> Dihydrolipoylprotein. [Glycine cleavage system H]-N6-octanoyl-L-lysine + [Fe-S] cluster scaffold protein carrying a [4Fe-4S]2+ cluster + 2 S-Adenosyl-L-methionine + 2 Reduced [2Fe-2S] ferredoxin + 8 H+ <=> Dihydrolipoylprotein + [Fe-S] cluster scaffold protein + 2 Hydrogen sulfide + 4 Fe2+ + 2 L-Methionine + 2 5'-Deoxyadenosine + 2 Oxidized [2Fe-2S] ferredoxin (R12424, EC 2.8.1.8). Catalysed by lipoyl synthase: SACTE_1615.

Reaction sequence 42:
(1) L-Ornithine <=> L-Glutamate 5-semialdehyde. L-Ornithine + 2-Oxoglutarate <=> L-Glutamate 5-semialdehyde + L-Glutamate (R00667, EC 2.6.1.13). Catalysed by ornithine--oxo-acid transaminase: SACTE_4088, SACTE_5929.
(2) L-Glutamate 5-semialdehyde <=> (S)-1-Pyrroline-5-carboxylate. L-Glutamate 5-semialdehyde <=> (S)-1-Pyrroline-5-carboxylate + H2O (R03314). Non-enzymatic.
(3) (S)-1-Pyrroline-5-carboxylate <=> L-Proline. L-Proline + NAD+ <=> (S)-1-Pyrroline-5-carboxylate + NADH + H+ (R01248, EC 1.5.1.2). Catalysed by pyrroline-5-carboxylate reductase: SACTE_2794. Alternatively: L-Proline + NADP+ <=> (S)-1-Pyrroline-5-carboxylate + NADPH + H+ (R01251, EC 1.5.1.2). Catalysed by pyrroline-5-carboxylate reductase: SACTE_2794.
(4) L-Proline <=> (S)-1-Pyrroline-5-carboxylate. L-Proline + Quinone <=> (S)-1-Pyrroline-5-carboxylate + Hydroquinone (R01253, EC 1.5.5.2). Catalysed by proline dehydrogenase: SACTE_4717.

Reaction sequence 43:
(1) 3-Phospho-D-glycerate <=> 3-Phosphonooxypyruvate. 3-Phospho-D-glycerate + NAD+ <=> 3-Phosphonooxypyruvate + NADH + H+ (R01513, EC 1.1.1.95). Catalysed by D-3-phosphoglycerate dehydrogenase / 2-oxoglutarate reductase: SACTE_4715.
(2) 3-Phosphonooxypyruvate <=> O-Phospho-L-serine. O-Phospho-L-serine + 2-Oxoglutarate <=> 3-Phosphonooxypyruvate + L-Glutamate (R04173, EC 2.6.1.52). Catalysed by phosphoserine aminotransferase: SACTE_3803.
(3) O-Phospho-L-serine <=> L-Serine. O-Phospho-L-serine + H2O <=> L-Serine + Orthophosphate (R00582, EC 3.1.3.3). Catalysed by phosphoserine phosphatase: SACTE_1232.

Reaction sequence 44:
(1) Dimethylallyl diphosphate + Isopentenyl diphosphate <=> Geranyl diphosphate. Dimethylallyl diphosphate + Isopentenyl diphosphate <=> Diphosphate + Geranyl diphosphate (R01658, EC 2.5.1.1). Catalysed by geranylgeranyl diphosphate synthase, type I: SACTE_1880, SACTE_2764, SACTE_4484, SACTE_5157, SACTE_5925, SACTE_6367.
(2) Geranyl diphosphate + Isopentenyl diphosphate <=> trans,trans-Farnesyl diphosphate. Geranyl diphosphate + Isopentenyl diphosphate <=> Diphosphate + trans,trans-Farnesyl diphosphate (R02003, EC 2.5.1.10). Catalysed by geranylgeranyl diphosphate synthase, type I: SACTE_1880, SACTE_2764, SACTE_4484, SACTE_5157, SACTE_5925, SACTE_6367.
(3) trans,trans-Farnesyl diphosphate + Isopentenyl diphosphate <=> Geranylgeranyl diphosphate. trans,trans-Farnesyl diphosphate + Isopentenyl diphosphate <=> Diphosphate + Geranylgeranyl diphosphate (R02061, EC 2.5.1.29). Catalysed by geranylgeranyl diphosphate synthase, type I: SACTE_1880, SACTE_2764, SACTE_4484, SACTE_5157, SACTE_5925, SACTE_6367.

Reaction sequence 45:
(1) L-Glutamate <=> L-Glutamyl 5-phosphate. ATP + L-Glutamate <=> ADP + L-Glutamyl 5-phosphate (R00239, EC 2.7.2.11). Catalysed by glutamate 5-kinase: SACTE_1997.
(2) L-Glutamyl 5-phosphate <=> L-Glutamate 5-semialdehyde. L-Glutamate 5-semialdehyde + Orthophosphate + NADP+ <=> L-Glutamyl 5-phosphate + NADPH + H+ (R03313, EC 1.2.1.41). Catalysed by glutamate-5-semialdehyde dehydrogenase: SACTE_1995.
(3) L-Glutamate 5-semialdehyde <=> (S)-1-Pyrroline-5-carboxylate. L-Glutamate 5-semialdehyde <=> (S)-1-Pyrroline-5-carboxylate + H2O (R03314). Non-enzymatic.
(4) (S)-1-Pyrroline-5-carboxylate <=> L-Proline. Reaction R01251 (SACTE_2794), as in step 3 of reaction sequence 42.

Reaction sequence 46:
(1) Pyruvate + Thiamin diphosphate => 2-(alpha-Hydroxyethyl)thiamine diphosphate. Pyruvate + Thiamin diphosphate <=> 2-(alpha-Hydroxyethyl)thiamine diphosphate + CO2 (R00014, EC 1.2.4.1, 2.2.1.6). Catalysed by pyruvate dehydrogenase E1 component: SACTE_1607, SACTE_1862; acetolactate synthase I/II/III large subunit: SACTE_2237, SACTE_4712, SACTE_6069; acetolactate synthase I/III small subunit: SACTE_4713.
(2) 2-(alpha-Hydroxyethyl)thiamine diphosphate + Enzyme N6-(lipoyl)lysine <=> [Dihydrolipoyllysine-residue acetyltransferase] S-acetyldihydrolipoyllysine + Thiamin diphosphate (R03270, EC 1.2.4.1). Catalysed by pyruvate dehydrogenase E1 component: SACTE_1607, SACTE_1862.
(3) [Dihydrolipoyllysine-residue acetyltransferase] S-acetyldihydrolipoyllysine => Acetyl-CoA + Enzyme N6-(dihydrolipoyl)lysine. Acetyl-CoA + Enzyme N6-(dihydrolipoyl)lysine <=> CoA + [Dihydrolipoyllysine-residue acetyltransferase] S-acetyldihydrolipoyllysine (R02569, EC 2.3.1.12). Catalysed by pyruvate dehydrogenase E2 component (dihydrolipoyllysine-residue acetyltransferase): SACTE_1605.
* Alternative to steps 1-3: Pyruvate <=> Acetyl-CoA. Pyruvate + CoA + NAD+ <=> Acetyl-CoA + CO2 + NADH + H+ (R00209, EC 1.2.1.104). Catalysed by pyruvate dehydrogenase E1 component: SACTE_1607, SACTE_1862; dihydrolipoyl dehydrogenase: SACTE_1604; pyruvate dehydrogenase E2 component (dihydrolipoyllysine-residue acetyltransferase): SACTE_1605. Alternatively: 2 Reduced ferredoxin + Acetyl-CoA + CO2 + 2 H+ <=> 2 Oxidized ferredoxin + Pyruvate + CoA (R01196, EC 1.2.7.11). Catalysed by 2-oxoglutarate/2-oxoacid ferredoxin oxidoreductase subunit alpha: SACTE_3916; 2-oxoglutarate/2-oxoacid ferredoxin oxidoreductase subunit beta: SACTE_3915.
(4) Enzyme N6-(dihydrolipoyl)lysine <=> Enzyme N6-(lipoyl)lysine. Reaction R07618 (SACTE_1604), as in step 6 of reaction sequence 2.

Reaction sequence 47:
(1) Phosphatidate <=> CDP-diacylglycerol. CTP + Phosphatidate <=> Diphosphate + CDP-diacylglycerol (R01799, EC 2.7.7.41). Catalysed by phosphatidate cytidylyltransferase: SACTE_4831.
(2) CDP-diacylglycerol <=> Phosphatidylserine. CDP-diacylglycerol + L-Serine <=> CMP + Phosphatidylserine (R01800, EC 2.7.8.8). Catalysed by CDP-diacylglycerol---serine O-phosphatidyltransferase: SACTE_5654.
(3) Phosphatidylserine <=> Phosphatidylethanolamine. Phosphatidylserine <=> Phosphatidylethanolamine + CO2 (R02055, EC 4.1.1.65). Catalysed by phosphatidylserine decarboxylase: SACTE_5655.

Reaction sequence 48:
(1) L-Serine + L-Homocysteine <=> L-Cystathionine. L-Serine + L-Homocysteine <=> L-Cystathionine + H2O (R01290, EC 4.2.1.22). Catalysed by cystathionine beta-synthase: SACTE_2542.
(2) L-Cystathionine <=> L-Cysteine. L-Cystathionine + H2O <=> L-Cysteine + Ammonia + 2-Oxobutanoate (R01001, EC 4.4.1.1). Catalysed by cystathionine gamma-lyase: SACTE_3354.

Reaction sequence 49:
(1) Acetyl-CoA <=> Acetyl phosphate. Acetyl-CoA + Orthophosphate <=> CoA + Acetyl phosphate (R00230, EC 2.3.1.8). Catalysed by phosphate acetyltransferase: SACTE_4617.
(2) Acetyl phosphate <=> Acetate. ATP + Acetate <=> ADP + Acetyl phosphate (R00315, EC 2.7.2.1). Catalysed by acetate kinase: SACTE_4616.

Reaction sequence 50 (genes listed for only part of it):
(1) Acetyl-CoA <=> Pyruvate. Reaction R01196 (SACTE_3916, SACTE_3915), as in the alternative to steps 1-3 of reaction sequence 46.
(2) Pyruvate <=> Phosphoenolpyruvate. ATP + Pyruvate + Orthophosphate <=> AMP + Phosphoenolpyruvate + Diphosphate (R00206, EC 2.7.9.1). Catalysed by pyruvate, orthophosphate dikinase: SACTE_1934.
(3) Phosphoenolpyruvate <=> Oxaloacetate. Orthophosphate + Oxaloacetate <=> H2O + Phosphoenolpyruvate + CO2 (R00345, EC 4.1.1.31). Catalysed by phosphoenolpyruvate carboxylase: SACTE_2589.
* Alternative to steps 2-3: Pyruvate <=> Oxaloacetate. ATP + Pyruvate + HCO3- <=> ADP + Orthophosphate + Oxaloacetate (R00344, EC 6.4.1.1). Catalysed by pyruvate carboxylase: SACTE_5092.
(4) Oxaloacetate <=> (S)-Malate. Reaction R00342 (SACTE_4083), as in step 10 of reaction sequence 2.
(5) (S)-Malate <=> Fumarate. Reaction R01082 (SACTE_4295, SACTE_4294), as in step 9 of reaction sequence 2.
(6) Fumarate <=> Succinate. Reaction R02164 (SACTE_4102, SACTE_6213, SACTE_4101, SACTE_6214, SACTE_4104, SACTE_6212, SACTE_4103), as in step 8 of reaction sequence 2.
(7) Succinate <=> Succinyl-CoA. Reaction R00405 (SACTE_4073, SACTE_4072), as in step 7 of reaction sequence 2.
(8) Succinyl-CoA <=> 2-Oxoglutarate. Reaction R01197 (SACTE_3916, SACTE_3915), as in the alternative to steps 4-5 of reaction sequence 2.
(9) 2-Oxoglutarate <=> Isocitrate. Reaction R00267 (SACTE_5619), as in step 3 of reaction sequence 2.
(10) Isocitrate <=> cis-Aconitate. Reaction R01900 (SACTE_5220), as in step 2 of reaction sequence 2.
(11) cis-Aconitate <=> Citrate. Reaction R01325 (SACTE_5220), as in step 2 of reaction sequence 2.
(12) Citrate <=> (3S)-Citryl-CoA. Reaction R01322.
(13) (3S)-Citryl-CoA <=> Oxaloacetate + Acetyl-CoA. Reaction R00354.

Reaction sequence 51 (genes listed for only part of it):
(1) Uroporphyrinogen III <=> Precorrin 2. Reaction R03194 (SACTE_0959, SACTE_2778), as in step 6 of reaction sequence 17.
(2) Precorrin 2 <=> Sirohydrochlorin. Reaction R03947 (SACTE_0959), as in step 7 of reaction sequence 17.
(3) Sirohydrochlorin <=> Cobalt-sirohydrochlorin. Sirohydrochlorin + Cobalt ion <=> Cobalt-sirohydrochlorin + 2 H+ (R05807, EC 4.99.1.3). Catalysed by sirohydrochlorin cobaltochelatase: SACTE_1394.
(4) Cobalt-sirohydrochlorin <=> Cobalt-factor III. Cobalt-sirohydrochlorin + S-Adenosyl-L-methionine <=> Cobalt-factor III + S-Adenosyl-L-homocysteine (R05808, EC 2.1.1.151). Catalysed by precorrin-2 C20-methyltransferase / precorrin-3B C17-methyltransferase: SACTE_3449.
(5) Cobalt-factor III <=> Cobalt-precorrin 4. Reaction R11580.
(6) Cobalt-precorrin 4 <=> Cobalt-precorrin 5A. Cobalt-precorrin 4 + S-Adenosyl-L-methionine <=> Cobalt-precorrin 5A + S-Adenosyl-L-homocysteine (R05810, EC 2.1.1.271). Catalysed by precorrin-4/cobalt-precorrin-4 C11-methyltransferase: SACTE_3446.
(7) Cobalt-precorrin 5A <=> Cobalt-precorrin 5B. Reaction R07772.
(8) Cobalt-precorrin 5B <=> Cobalt-precorrin 6. Cobalt-precorrin 5B + S-Adenosyl-L-methionine <=> Cobalt-precorrin 6 + S-Adenosyl-L-homocysteine (R07773, EC 2.1.1.195). Catalysed by cobalt-precorrin-5B (C1)-methyltransferase: SACTE_3447.
(9) Cobalt-precorrin 6 <=> Cobalt-dihydro-precorrin 6. Cobalt-precorrin 6 + NADH + H+ <=> Cobalt-dihydro-precorrin 6 + NAD+ (R05812, EC 1.3.1.106). Catalysed by precorrin-6A/cobalt-precorrin-6A reductase: SACTE_3448.
(10) Cobalt-dihydro-precorrin 6 <=> Cobalt-precorrin 7. Cobalt-dihydro-precorrin 6 + S-Adenosyl-L-methionine <=> Cobalt-precorrin 7 + S-Adenosyl-L-homocysteine + CO2 (R07774, EC 2.1.1.196). Catalysed by precorrin-6B C5,15-methyltransferase / cobalt-precorrin-6B C5,C15-methyltransferase: SACTE_0961, SACTE_3445.
(11) Cobalt-precorrin 7 <=> Cobalt-precorrin 8. Cobalt-precorrin 7 + S-Adenosyl-L-methionine <=> Cobalt-precorrin 8 + S-Adenosyl-L-homocysteine (R07775, EC 2.1.1.289). Catalysed by precorrin-6B C5,15-methyltransferase / cobalt-precorrin-6B C5,C15-methyltransferase: SACTE_0961, SACTE_3445.
(12) Cobalt-precorrin 8 <=> Cobyrinate (R05814, EC 5.4.99.60). Catalysed by precorrin-8X/cobalt-precorrin-8 methylmutase: SACTE_3450.
(13) Cobyrinate <=> Cob(II)yrinate a,c diamide. Cobyrinate + 2 L-Glutamine + 2 ATP + 2 H2O <=> Cob(II)yrinate a,c diamide + 2 L-Glutamate + 2 ADP + 2 Orthophosphate (R05815, EC 6.3.5.11). Catalysed by cobyrinic acid a,c-diamide synthase: SACTE_1278.

Reaction sequence 52 (genes listed for only part of it):
(1) GTP <=> Formamidopyrimidine nucleoside triphosphate. GTP + H2O <=> Formamidopyrimidine nucleoside triphosphate (R00428, EC 3.5.4.16). Catalysed by GTP cyclohydrolase IA: SACTE_2849.
(2) Formamidopyrimidine nucleoside triphosphate <=> 2,5-Diaminopyrimidine nucleoside triphosphate. Formamidopyrimidine nucleoside triphosphate + H2O <=> 2,5-Diaminopyrimidine nucleoside triphosphate + Formate (R05046, EC 3.5.4.16). Catalysed by GTP cyclohydrolase IA: SACTE_2849.
(3) 2,5-Diaminopyrimidine nucleoside triphosphate <=> 2,5-Diamino-6-(5'-triphosphoryl-3',4'-trihydroxy-2'-oxopentyl)-amino-4-oxopyrimidine (R05048, EC 3.5.4.16). Catalysed by GTP cyclohydrolase IA: SACTE_2849.
(4) 2,5-Diamino-6-(5'-triphosphoryl-3',4'-trihydroxy-2'-oxopentyl)-amino-4-oxopyrimidine <=> 7,8-Dihydroneopterin 3'-triphosphate. 7,8-Dihydroneopterin 3'-triphosphate + H2O <=> 2,5-Diamino-6-(5'-triphosphoryl-3',4'-trihydroxy-2'-oxopentyl)-amino-4-oxopyrimidine (R04639, EC 3.5.4.16). Catalysed by GTP cyclohydrolase IA: SACTE_2849.
(5) 7,8-Dihydroneopterin 3'-triphosphate <=> Dihydroneopterin phosphate. Reaction R04638.
(6) Dihydroneopterin phosphate <=> 7,8-Dihydroneopterin. Reaction R04621.
* Alternative to steps 5-6: 7,8-Dihydroneopterin 3'-triphosphate <=> 7,8-Dihydroneopterin. 7,8-Dihydroneopterin 3'-triphosphate + 3 H2O <=> 7,8-Dihydroneopterin + 3 Orthophosphate (R04620, EC 3.1.3.1). Catalysed by alkaline phosphatase D: SACTE_0681, SACTE_1160, SACTE_1713.
(7) 7,8-Dihydroneopterin <=> 6-(Hydroxymethyl)-7,8-dihydropterin. 7,8-Dihydroneopterin <=> Glycolaldehyde + 6-(Hydroxymethyl)-7,8-dihydropterin (R03504, EC 4.1.2.25). Catalysed by 7,8-dihydroneopterin aldolase/epimerase/oxygenase: SACTE_2846.
(8) 6-(Hydroxymethyl)-7,8-dihydropterin <=> 6-Hydroxymethyl-7,8-dihydropterin diphosphate. ATP + 6-(Hydroxymethyl)-7,8-dihydropterin <=> AMP + 6-Hydroxymethyl-7,8-dihydropterin diphosphate (R03503, EC 2.7.6.3). Catalysed by 2-amino-4-hydroxy-6-hydroxymethyldihydropteridine diphosphokinase: SACTE_2847.
(9) From the product of step 7: 6-(Hydroxymethyl)-7,8-dihydropterin <=> Dihydropteroate. 6-(Hydroxymethyl)-7,8-dihydropterin + 4-Aminobenzoate <=> Dihydropteroate + H2O (R03066, EC 2.5.1.15). Catalysed by dihydropteroate synthase: SACTE_2844, SACTE_4372.
(10) From the product of step 8: 6-Hydroxymethyl-7,8-dihydropterin diphosphate <=> Dihydropteroate. 6-Hydroxymethyl-7,8-dihydropterin diphosphate + 4-Aminobenzoate <=> Diphosphate + Dihydropteroate (R03067, EC 2.5.1.15). Catalysed by dihydropteroate synthase: SACTE_2844, SACTE_4372.
(11) Dihydropteroate <=> Dihydrofolate. ATP + Dihydropteroate + L-Glutamate <=> ADP + Orthophosphate + Dihydrofolate (R02237, EC 6.3.2.12, 6.3.2.17). Catalysed by dihydrofolate synthase / folylpolyglutamate synthase: SACTE_2035.
(12) Dihydrofolate <=> Tetrahydrofolate. Reaction R00936 or R00939.

Reaction sequence 53 (genes listed for only part of it):
(1) Uroporphyrinogen III <=> Precorrin 2. Reaction R03194 (SACTE_0959, SACTE_2778), as in step 6 of reaction sequence 17.
(2) Precorrin 2 <=> Precorrin 3A. S-Adenosyl-L-methionine + Precorrin 2 <=> S-Adenosyl-L-homocysteine + Precorrin 3A + H+ (R03948, EC 2.1.1.130). Catalysed by precorrin-2 C20-methyltransferase / precorrin-3B C17-methyltransferase: SACTE_3449.
(3) Precorrin 3A <=> Precorrin 3B. Precorrin 3A + Oxygen + NADH + H+ <=> Precorrin 3B + NAD+ + H2O (R05217, EC 1.14.13.83). Catalysed by precorrin-3B synthase: SACTE_3451.
(4) Precorrin 3B <=> Precorrin 4. S-Adenosyl-L-methionine + Precorrin 3B <=> S-Adenosyl-L-homocysteine + Precorrin 4 (R05180, EC 2.1.1.131). Catalysed by precorrin-2 C20-methyltransferase / precorrin-3B C17-methyltransferase: SACTE_3449.
(5) Precorrin 4 <=> Precorrin 5. S-Adenosyl-L-methionine + Precorrin 4 <=> S-Adenosyl-L-homocysteine + Precorrin 5 (R05181, EC 2.1.1.133). Catalysed by precorrin-4/cobalt-precorrin-4 C11-methyltransferase: SACTE_3446.
(6) Precorrin 5 <=> Precorrin 6X. Reaction R05219.
(7) Precorrin 6X <=> Precorrin 6Y. Precorrin 6Y + NADP+ <=> Precorrin 6X + NADPH + H+ (R05150, EC 1.3.1.54). Catalysed by precorrin-6A/cobalt-precorrin-6A reductase: SACTE_3448.
(8) Precorrin 6Y <=> Precorrin 8X. 2 S-Adenosyl-L-methionine + Precorrin 6Y <=> 2 S-Adenosyl-L-homocysteine + Precorrin 8X + CO2 (R05149, EC 2.1.1.132). Catalysed by precorrin-6B C5,15-methyltransferase / cobalt-precorrin-6B C5,C15-methyltransferase: SACTE_0961, SACTE_3445.
(9) Precorrin 8X <=> Hydrogenobyrinate (R05177, EC 5.4.99.61). Catalysed by precorrin-8X/cobalt-precorrin-8 methylmutase: SACTE_3450.
(10) Hydrogenobyrinate <=> Hydrogenobyrinate a,c diamide. Hydrogenobyrinate + 2 L-Glutamine + 2 ATP + 2 H2O <=> Hydrogenobyrinate a,c diamide + 2 Orthophosphate + 2 L-Glutamate + 2 ADP (R05224, EC 6.3.5.9). Catalysed by cobyrinic acid a,c-diamide synthase: SACTE_1278.
(11) Hydrogenobyrinate a,c diamide <=> Cob(II)yrinate a,c diamide. Hydrogenobyrinate a,c diamide + Cobalt ion + ATP + H2O <=> Cob(II)yrinate a,c diamide + Orthophosphate + ADP + H+ (R05227, EC 6.6.1.2). Catalysed by cobaltochelatase CobN: SACTE_3452.

Reaction sequence 54 (genes listed for only part of it):
(1) L-Lysine <=> 5-Aminopentanamide. L-Lysine + Oxygen <=> 5-Aminopentanamide + CO2 + H2O (R00449, EC 1.13.12.2). Catalysed by lysine 2-monooxygenase: SACTE_0868.
(2) 5-Aminopentanamide <=> 5-Aminopentanoate. 5-Aminopentanamide + H2O <=> 5-Aminopentanoate + Ammonia (R02273, EC 3.5.1.30). Catalysed by 5-aminopentanamidase: SACTE_0869.
(3) 5-Aminopentanoate <=> 5-Oxopentanoate. 5-Aminopentanoate + 2-Oxoglutarate <=> 5-Oxopentanoate + L-Glutamate (R02274, EC 2.6.1.48). Catalysed by 4-aminobutyrate aminotransferase / (S)-3-amino-2-methylpropionate transaminase / 5-aminovalerate transaminase: SACTE_4860.
(4) 5-Oxopentanoate <=> Glutarate. 5-Oxopentanoate + NAD+ + H2O <=> Glutarate + NADH + H+ (R02401, EC 1.2.1.20). Catalysed by succinate-semialdehyde dehydrogenase / glutarate-semialdehyde dehydrogenase: SACTE_0275, SACTE_4047, SACTE_6059, SACTE_6233.
(5) Glutarate + 2-Oxoglutarate <=> (S)-2-Hydroxyglutarate + Succinate. Reaction R12216.
(6) (S)-2-Hydroxyglutarate <=> 2-Oxoglutarate. (S)-2-Hydroxyglutarate + Quinone <=> 2-Oxoglutarate + Hydroquinone (R12217, EC 1.1.5.13). Catalysed by (S)-2-hydroxyglutarate dehydrogenase: SACTE_6067.
(7) From the product of step 4: Glutarate <=> Glutaryl-CoA. Reaction R13035.
(8) Glutaryl-CoA <=> Crotonoyl-CoA. Glutaryl-CoA + Electron-transferring flavoprotein <=> Crotonoyl-CoA + Reduced electron-transferring flavoprotein + CO2 (R02488, EC 1.3.8.6). Catalysed by glutaryl-CoA dehydrogenase: SACTE_1179.
(9) Crotonoyl-CoA <=> (S)-3-Hydroxybutanoyl-CoA. Reaction R03026 (SACTE_3822, SACTE_4652, SACTE_6447, SACTE_5896), as in step 26 of reaction sequence 1.
(10) (S)-3-Hydroxybutanoyl-CoA <=> Acetoacetyl-CoA. Reaction R01975 (SACTE_5896), as in step 27 of reaction sequence 1.

Name of this pathway: Metabolic pathways - Streptomyces sp. SirexAA-E
KEGG pathway ssx01100
